Pathway: Biosynthesis of secondary metabolites - Streptomyces cyaneofuscatus (part 1 of 3)
KEGG pathway scye01110
Organism: Streptomyces cyaneofuscatus (Prokaryotes > Bacteria > Actinomycetota > Streptomyces)
Derived from the reference map by orthology, which does not show that the pathway is active here.
Class: Pathway map

## Valine/isoleucine biosynthesis, pyruvate => valine / 2-oxobutanoate => isoleucine (module M00019, complete in this genome)
(1) Pyruvate <=> (S)-2-Acetolactate. (S)-2-Acetolactate + CO2 <=> 2 Pyruvate (R00226, EC 2.2.1.6). Catalysed by acetolactate synthase I/II/III large subunit: ilvB (R2B67_00070), R2B67_00290, R2B67_08835, R2B67_24265; acetolactate synthase I/III small subunit: ilvN (R2B67_08830).
(2) (S)-2-Acetolactate <=> 3-Hydroxy-3-methyl-2-oxobutanoic acid (R05071, EC 1.1.1.86). Catalysed by ketol-acid reductoisomerase: ilvC (R2B67_08825).
(3) 3-Hydroxy-3-methyl-2-oxobutanoic acid <=> (R)-2,3-Dihydroxy-3-methylbutanoate. (R)-2,3-Dihydroxy-3-methylbutanoate + NADP+ <=> 3-Hydroxy-3-methyl-2-oxobutanoic acid + NADPH + H+ (R04440, EC 1.1.1.86). Catalysed by ketol-acid reductoisomerase: ilvC.
- Alternative to steps 2-3: (S)-2-Acetolactate => (R)-2,3-Dihydroxy-3-methylbutanoate. (R)-2,3-Dihydroxy-3-methylbutanoate + NADP+ <=> (S)-2-Acetolactate + NADPH + H+ (R04439, EC 1.1.1.86). Catalysed by ketol-acid reductoisomerase: ilvC.
(4) (R)-2,3-Dihydroxy-3-methylbutanoate <=> 3-Methyl-2-oxobutanoic acid. (R)-2,3-Dihydroxy-3-methylbutanoate <=> 3-Methyl-2-oxobutanoic acid + H2O (R04441, EC 4.2.1.9). Catalysed by dihydroxy-acid dehydratase: ilvD (R2B67_20455).
(5) 3-Methyl-2-oxobutanoic acid <=> L-Valine. L-Valine + 2-Oxoglutarate <=> 3-Methyl-2-oxobutanoic acid + L-Glutamate (R01214, EC 2.6.1.42). Catalysed by branched-chain amino acid aminotransferase: R2B67_08745, R2B67_30975.
(6) New starting compound: 2-Oxobutanoate <=> (S)-2-Aceto-2-hydroxybutanoate. Pyruvate + 2-Oxobutanoate <=> (S)-2-Aceto-2-hydroxybutanoate + CO2 (R08648, EC 2.2.1.6). Catalysed by acetolactate synthase I/II/III large subunit: ilvB, R2B67_00290, R2B67_08835, R2B67_24265; acetolactate synthase I/III small subunit: ilvN.
(7) (S)-2-Aceto-2-hydroxybutanoate <=> (R)-3-Hydroxy-3-methyl-2-oxopentanoate (R05069, EC 1.1.1.86). Catalysed by ketol-acid reductoisomerase: ilvC.
(8) (R)-3-Hydroxy-3-methyl-2-oxopentanoate <=> (R)-2,3-Dihydroxy-3-methylpentanoate. (R)-2,3-Dihydroxy-3-methylpentanoate + NADP+ <=> (R)-3-Hydroxy-3-methyl-2-oxopentanoate + NADPH + H+ (R05068, EC 1.1.1.86). Catalysed by ketol-acid reductoisomerase: ilvC.
(9) (R)-2,3-Dihydroxy-3-methylpentanoate <=> (S)-3-Methyl-2-oxopentanoic acid. (R)-2,3-Dihydroxy-3-methylpentanoate <=> (S)-3-Methyl-2-oxopentanoic acid + H2O (R05070, EC 4.2.1.9). Catalysed by dihydroxy-acid dehydratase: ilvD.
(10) (S)-3-Methyl-2-oxopentanoic acid <=> L-Isoleucine. L-Isoleucine + 2-Oxoglutarate <=> (S)-3-Methyl-2-oxopentanoic acid + L-Glutamate (R02199, EC 2.6.1.42). Catalysed by branched-chain amino acid aminotransferase: R2B67_08745, R2B67_30975.

## Histidine biosynthesis, PRPP => histidine (module M00026, complete in this genome)
(1) 5-Phospho-alpha-D-ribose 1-diphosphate <=> 1-(5-Phospho-D-ribosyl)-ATP. 1-(5-Phospho-D-ribosyl)-ATP + Diphosphate <=> ATP + 5-Phospho-alpha-D-ribose 1-diphosphate (R01071, EC 2.4.2.17). Catalysed by ATP phosphoribosyltransferase: hisG (R2B67_31470).
(2) 1-(5-Phospho-D-ribosyl)-ATP <=> Phosphoribosyl-AMP. 1-(5-Phospho-D-ribosyl)-ATP + H2O <=> Phosphoribosyl-AMP + Diphosphate (R04035, EC 3.6.1.31). Catalysed by phosphoribosyl-ATP pyrophosphohydrolase: R2B67_31465.
(3) Phosphoribosyl-AMP <=> 5-(5-Phospho-D-ribosylaminoformimino)-1-(5-phosphoribosyl)-imidazole-4-carboxamide. Phosphoribosyl-AMP + H2O <=> 5-(5-Phospho-D-ribosylaminoformimino)-1-(5-phosphoribosyl)-imidazole-4-carboxamide (R04037, EC 3.5.4.19). Catalysed by phosphoribosyl-AMP cyclohydrolase: hisI (R2B67_28320).
(4) 5-(5-Phospho-D-ribosylaminoformimino)-1-(5-phosphoribosyl)-imidazole-4-carboxamide <=> N-(5'-Phospho-D-1'-ribulosylformimino)-5-amino-1-(5''-phospho-D-ribosyl)-4-imidazolecarboxamide (R04640, EC 5.3.1.16). Catalysed by phosphoribosyl isomerase A: priA (R2B67_28285).
(5) N-(5'-Phospho-D-1'-ribulosylformimino)-5-amino-1-(5''-phospho-D-ribosyl)-4-imidazolecarboxamide <=> D-erythro-1-(Imidazol-4-yl)glycerol 3-phosphate. N-(5'-Phospho-D-1'-ribulosylformimino)-5-amino-1-(5''-phospho-D-ribosyl)-4-imidazolecarboxamide + L-Glutamine <=> D-erythro-1-(Imidazol-4-yl)glycerol 3-phosphate + 1-(5'-Phosphoribosyl)-5-amino-4-imidazolecarboxamide + L-Glutamate (R04558, EC 4.3.2.10). Catalysed by imidazole glycerol-phosphate synthase subunit HisF: R2B67_00105, hisF (R2B67_28295); imidazole glycerol-phosphate synthase subunit HisH: hisH (R2B67_28280).
(6) D-erythro-1-(Imidazol-4-yl)glycerol 3-phosphate <=> 3-(Imidazol-4-yl)-2-oxopropyl phosphate. D-erythro-1-(Imidazol-4-yl)glycerol 3-phosphate <=> 3-(Imidazol-4-yl)-2-oxopropyl phosphate + H2O (R03457, EC 4.2.1.19). Catalysed by imidazoleglycerol-phosphate dehydratase: hisB (R2B67_28270).
(7) 3-(Imidazol-4-yl)-2-oxopropyl phosphate <=> L-Histidinol phosphate. L-Histidinol phosphate + 2-Oxoglutarate <=> 3-(Imidazol-4-yl)-2-oxopropyl phosphate + L-Glutamate (R03243, EC 2.6.1.9). Catalysed by histidinol-phosphate aminotransferase: hisC (R2B67_17640), R2B67_28265, cobC (R2B67_29215).
(8) L-Histidinol phosphate <=> L-Histidinol. L-Histidinol phosphate + H2O <=> L-Histidinol + Orthophosphate (R03013, EC 3.1.3.15). Catalysed by histidinol-phosphatase: hisN (R2B67_10600).
(9) L-Histidinol <=> L-Histidinal. L-Histidinol + NAD+ <=> L-Histidinal + NADH + H+ (R03012, EC 1.1.1.23). Catalysed by histidinol dehydrogenase: hisD (R2B67_28260).
(10) L-Histidinal <=> L-Histidine. L-Histidinal + H2O + NAD+ <=> L-Histidine + NADH + H+ (R01163, EC 1.1.1.23). Catalysed by histidinol dehydrogenase: hisD.

## Heme biosynthesis, plants and bacteria, glutamate => heme (module M00121, complete in this genome)
(1) L-Glutamate <=> L-Glutamyl-tRNA(Glu). tRNA(Glu) + L-Glutamate + ATP <=> L-Glutamyl-tRNA(Glu) + Diphosphate + AMP (R05578, EC 6.1.1.17). Catalysed by glutamyl-tRNA synthetase: gltX (R2B67_08450).
(2) L-Glutamyl-tRNA(Glu) <=> (S)-4-Amino-5-oxopentanoate. L-Glutamyl-tRNA(Glu) + NADPH + H+ <=> (S)-4-Amino-5-oxopentanoate + tRNA(Glu) + NADP+ (R04109, EC 1.2.1.70). Catalysed by glutamyl-tRNA reductase: R2B67_20575.
(3) (S)-4-Amino-5-oxopentanoate <=> 5-Aminolevulinate. 5-Aminolevulinate <=> (S)-4-Amino-5-oxopentanoate (R02272, EC 5.4.3.8). Catalysed by glutamate-1-semialdehyde 2,1-aminomutase: hemL (R2B67_20725).
(4) 5-Aminolevulinate <=> Porphobilinogen. 2 5-Aminolevulinate <=> Porphobilinogen + 2 H2O (R00036, EC 4.2.1.24). Catalysed by porphobilinogen synthase: hemB (R2B67_20590).
(5) Porphobilinogen <=> Hydroxymethylbilane. 4 Porphobilinogen + H2O <=> Hydroxymethylbilane + 4 Ammonia (R00084, EC 2.5.1.61). Catalysed by hydroxymethylbilane synthase: hemC (R2B67_20580), hemC (R2B67_21685).
(6) Hydroxymethylbilane <=> Uroporphyrinogen III. Hydroxymethylbilane <=> Uroporphyrinogen III + H2O (R03165, EC 4.2.1.75). Catalysed by uroporphyrinogen-III synthase: R2B67_22975; uroporphyrinogen III methyltransferase / synthase: R2B67_20585.
(7) Uroporphyrinogen III <=> Coproporphyrinogen III. Uroporphyrinogen III <=> Coproporphyrinogen III + 4 CO2 (R03197, EC 4.1.1.37). Catalysed by uroporphyrinogen decarboxylase: hemE (R2B67_06055).
(8) Coproporphyrinogen III <=> Protoporphyrinogen IX. Coproporphyrinogen III + 2 S-Adenosyl-L-methionine <=> Protoporphyrinogen IX + 2 CO2 + 2 L-Methionine + 2 5'-Deoxyadenosine (R06895, EC 1.3.98.3). Catalysed by oxygen-independent coproporphyrinogen III oxidase: R2B67_03265.
(9) Protoporphyrinogen IX <=> Protoporphyrin. Protoporphyrinogen IX + 3 Oxygen <=> Protoporphyrin + 3 Hydrogen peroxide (R03222, EC 1.3.3.4). Catalysed by protoporphyrinogen/coproporphyrinogen III oxidase: hemG (R2B67_06040).
(10) Protoporphyrin <=> Heme. Protoporphyrin + Fe2+ <=> Heme + 2 H+ (R00310, EC 4.98.1.1). Catalysed by protoporphyrin/coproporphyrin ferrochelatase: R2B67_07130.

## Riboflavin biosynthesis, plants and bacteria, GTP => riboflavin/FMN/FAD (module M00125, complete in this genome)
(1) GTP <=> 2,5-Diamino-6-(5-phospho-D-ribosylamino)pyrimidin-4(3H)-one. GTP + 4 H2O <=> Formate + 2,5-Diamino-6-(5-phospho-D-ribosylamino)pyrimidin-4(3H)-one + 2 Orthophosphate (R00425, EC 3.5.4.25). Catalysed by 3,4-dihydroxy 2-butanone 4-phosphate synthase / GTP cyclohydrolase II: R2B67_31455.
(2) 2,5-Diamino-6-(5-phospho-D-ribosylamino)pyrimidin-4(3H)-one <=> 5-Amino-6-(5'-phosphoribosylamino)uracil. 2,5-Diamino-6-(5-phospho-D-ribosylamino)pyrimidin-4(3H)-one + H2O <=> 5-Amino-6-(5'-phosphoribosylamino)uracil + Ammonia (R03459, EC 3.5.4.26). Catalysed by diaminohydroxyphosphoribosylaminopyrimidine deaminase / 5-amino-6-(5-phosphoribosylamino)uracil reductase: ribD (R2B67_31440).
(3) 5-Amino-6-(5'-phosphoribosylamino)uracil <=> 5-Amino-6-(5'-phospho-D-ribitylamino)uracil. 5-Amino-6-(5'-phospho-D-ribitylamino)uracil + NADP+ <=> 5-Amino-6-(5'-phosphoribosylamino)uracil + NADPH + H+ (R03458, EC 1.1.1.193). Catalysed by diaminohydroxyphosphoribosylaminopyrimidine deaminase / 5-amino-6-(5-phosphoribosylamino)uracil reductase: ribD.
(4) 5-Amino-6-(5'-phospho-D-ribitylamino)uracil <=> 5-Amino-6-(1-D-ribitylamino)uracil. 5-Amino-6-(5'-phospho-D-ribitylamino)uracil + H2O <=> 5-Amino-6-(1-D-ribitylamino)uracil + Orthophosphate (R07280, EC 3.1.3.104). Catalysed by FMN hydrolase / 5-amino-6-(5-phospho-D-ribitylamino)uracil phosphatase: R2B67_21010.
(5) New starting compound: D-Ribulose 5-phosphate <=> L-3,4-Dihydroxybutan-2-one 4-phosphate. D-Ribulose 5-phosphate <=> L-3,4-Dihydroxybutan-2-one 4-phosphate + Formate (R07281, EC 4.1.99.12). Catalysed by 3,4-dihydroxy 2-butanone 4-phosphate synthase / GTP cyclohydrolase II: R2B67_31455.
(6) 5-Amino-6-(1-D-ribitylamino)uracil + L-3,4-Dihydroxybutan-2-one 4-phosphate <=> 6,7-Dimethyl-8-(D-ribityl)lumazine. 5-Amino-6-(1-D-ribitylamino)uracil + L-3,4-Dihydroxybutan-2-one 4-phosphate <=> 6,7-Dimethyl-8-(D-ribityl)lumazine + 2 H2O + Orthophosphate (R04457, EC 2.5.1.78). Catalysed by 6,7-dimethyl-8-ribityllumazine synthase: ribH (R2B67_31460).
(7) 6,7-Dimethyl-8-(D-ribityl)lumazine <=> Riboflavin. 2 6,7-Dimethyl-8-(D-ribityl)lumazine <=> Riboflavin + 5-Amino-6-(1-D-ribitylamino)uracil (R00066, EC 2.5.1.9). Catalysed by riboflavin synthase: R2B67_31445.
(8) Riboflavin <=> FMN. ATP + Riboflavin <=> ADP + FMN (R00549, EC 2.7.1.26). Catalysed by riboflavin kinase / FMN adenylyltransferase: R2B67_07825.
(9) FMN <=> FAD. ATP + FMN <=> Diphosphate + FAD (R00161, EC 2.7.7.2). Catalysed by riboflavin kinase / FMN adenylyltransferase: R2B67_07825.

## C5 isoprenoid biosynthesis, non-mevalonate pathway (module M00096, complete in this genome)
(1) D-Glyceraldehyde 3-phosphate + Pyruvate <=> 1-Deoxy-D-xylulose 5-phosphate. Pyruvate + D-Glyceraldehyde 3-phosphate <=> 1-Deoxy-D-xylulose 5-phosphate + CO2 (R05636, EC 2.2.1.7). Catalysed by 1-deoxy-D-xylulose-5-phosphate synthase: dxs (R2B67_06135).
(2) 1-Deoxy-D-xylulose 5-phosphate <=> 2-C-Methyl-D-erythritol 4-phosphate. 2-C-Methyl-D-erythritol 4-phosphate + NADP+ <=> 1-Deoxy-D-xylulose 5-phosphate + NADPH + H+ (R05688, EC 1.1.1.267). Catalysed by 1-deoxy-D-xylulose-5-phosphate reductoisomerase: dxr (R2B67_07910).
(3) 2-C-Methyl-D-erythritol 4-phosphate <=> 4-(Cytidine 5'-diphospho)-2-C-methyl-D-erythritol. 2-C-Methyl-D-erythritol 4-phosphate + CTP <=> 4-(Cytidine 5'-diphospho)-2-C-methyl-D-erythritol + Diphosphate (R05633, EC 2.7.7.60). Catalysed by 2-C-methyl-D-erythritol 4-phosphate cytidylyltransferase: R2B67_11490, ispD (R2B67_15930).
(4) 4-(Cytidine 5'-diphospho)-2-C-methyl-D-erythritol <=> 2-Phospho-4-(cytidine 5'-diphospho)-2-C-methyl-D-erythritol. 4-(Cytidine 5'-diphospho)-2-C-methyl-D-erythritol + ATP <=> 2-Phospho-4-(cytidine 5'-diphospho)-2-C-methyl-D-erythritol + ADP (R05634, EC 2.7.1.148). Catalysed by 4-diphosphocytidyl-2-C-methyl-D-erythritol kinase: R2B67_21845.
(5) 2-Phospho-4-(cytidine 5'-diphospho)-2-C-methyl-D-erythritol <=> 2-C-Methyl-D-erythritol 2,4-cyclodiphosphate. 2-Phospho-4-(cytidine 5'-diphospho)-2-C-methyl-D-erythritol <=> 2-C-Methyl-D-erythritol 2,4-cyclodiphosphate + CMP (R05637, EC 4.6.1.12). Catalysed by 2-C-methyl-D-erythritol 2,4-cyclodiphosphate synthase: ispF (R2B67_15925).
(6) 2-C-Methyl-D-erythritol 2,4-cyclodiphosphate <=> 1-Hydroxy-2-methyl-2-butenyl 4-diphosphate. 2-C-Methyl-D-erythritol 2,4-cyclodiphosphate + 2 Reduced ferredoxin <=> 1-Hydroxy-2-methyl-2-butenyl 4-diphosphate + H2O + 2 Oxidized ferredoxin (R08689, EC 1.17.7.1). Catalysed by (E)-4-hydroxy-3-methylbut-2-enyl-diphosphate synthase: ispG (R2B67_07900). Alternatively: 1-Hydroxy-2-methyl-2-butenyl 4-diphosphate + H2O + Oxidized flavodoxin <=> 2-C-Methyl-D-erythritol 2,4-cyclodiphosphate + Reduced flavodoxin (R10859, EC 1.17.7.3). Catalysed by (E)-4-hydroxy-3-methylbut-2-enyl-diphosphate synthase: ispG.
(7) 1-Hydroxy-2-methyl-2-butenyl 4-diphosphate <=> Isopentenyl diphosphate. 1-Hydroxy-2-methyl-2-butenyl 4-diphosphate + 2 Reduced ferredoxin + 2 H+ <=> Isopentenyl diphosphate + 2 Oxidized ferredoxin + H2O (R05884, EC 1.17.7.4). Catalysed by 4-hydroxy-3-methylbut-2-en-1-yl diphosphate reductase: R2B67_11550.
(8) Isopentenyl diphosphate <=> Dimethylallyl diphosphate (R01123, EC 5.3.3.2). Catalysed by isopentenyl-diphosphate Delta-isomerase: idi (R2B67_03390).

## Siroheme biosynthesis, glutamyl-tRNA => siroheme (module M00846, complete in this genome)
(1) L-Glutamyl-tRNA(Glu) <=> (S)-4-Amino-5-oxopentanoate. Reaction R04109 (R2B67_20575), as in step 2 of module M00121.
(2) (S)-4-Amino-5-oxopentanoate <=> 5-Aminolevulinate. Reaction R02272 (hemL), as in step 3 of module M00121.
(3) 5-Aminolevulinate <=> Porphobilinogen. Reaction R00036 (hemB), as in step 4 of module M00121.
(4) Porphobilinogen <=> Hydroxymethylbilane. Reaction R00084 (hemC), as in step 5 of module M00121.
(5) Hydroxymethylbilane <=> Uroporphyrinogen III. Reaction R03165 (R2B67_22975, R2B67_20585), as in step 6 of module M00121.
(6) Uroporphyrinogen III <=> Precorrin 2. 2 S-Adenosyl-L-methionine + Uroporphyrinogen III <=> 2 S-Adenosyl-L-homocysteine + Precorrin 2 (R03194, EC 2.1.1.107). Catalysed by uroporphyrin-III C-methyltransferase / precorrin-2 dehydrogenase / sirohydrochlorin ferrochelatase: cobA (R2B67_30915); uroporphyrinogen III methyltransferase / synthase: R2B67_20585.
(7) Precorrin 2 <=> Sirohydrochlorin. Precorrin 2 + NAD+ <=> Sirohydrochlorin + NADH + H+ (R03947, EC 1.3.1.76). Catalysed by uroporphyrin-III C-methyltransferase / precorrin-2 dehydrogenase / sirohydrochlorin ferrochelatase: cobA.
(8) Sirohydrochlorin <=> Siroheme. Siroheme + 2 H+ <=> Fe2+ + Sirohydrochlorin (R02864, EC 4.99.1.4). Catalysed by uroporphyrin-III C-methyltransferase / precorrin-2 dehydrogenase / sirohydrochlorin ferrochelatase: cobA.

## Glyoxylate cycle (module M00012, complete in this genome)
(1) Acetyl-CoA + Oxaloacetate <=> Citrate. Citrate + CoA <=> Acetyl-CoA + H2O + Oxaloacetate (R00351, EC 2.3.3.1). Catalysed by citrate synthase: R2B67_04745, R2B67_07220, R2B67_07225, R2B67_14550, R2B67_24490.
(2) Citrate <=> cis-Aconitate. Citrate <=> cis-Aconitate + H2O (R01325, EC 4.2.1.3). Catalysed by aconitate hydratase: acnA (R2B67_06205).
(3) cis-Aconitate <=> Isocitrate. Isocitrate <=> cis-Aconitate + H2O (R01900, EC 4.2.1.3). Catalysed by aconitate hydratase: acnA.
(4) Isocitrate <=> Glyoxylate. Isocitrate <=> Succinate + Glyoxylate (R00479, EC 4.1.3.1). Catalysed by isocitrate/methylisocitrate lyase: aceA (R2B67_34750).
(5) Acetyl-CoA + Glyoxylate <=> (S)-Malate. (S)-Malate + CoA <=> Acetyl-CoA + H2O + Glyoxylate (R00472, EC 2.3.3.9). Catalysed by malate synthase: aceB (R2B67_05055), aceB (R2B67_34755).
(6) (S)-Malate <=> Oxaloacetate. (S)-Malate + NAD+ <=> Oxaloacetate + NADH + H+ (R00342, EC 1.1.1.37). Catalysed by malate dehydrogenase: R2B67_12800.

## Threonine biosynthesis, aspartate => homoserine => threonine (module M00018, complete in this genome)
(1) L-Aspartate <=> 4-Phospho-L-aspartate. ATP + L-Aspartate <=> ADP + 4-Phospho-L-aspartate (R00480, EC 2.7.2.4). Catalysed by aspartate kinase: R2B67_19550, R2B67_21125.
(2) 4-Phospho-L-aspartate <=> L-Aspartate 4-semialdehyde. L-Aspartate 4-semialdehyde + Orthophosphate + NADP+ <=> 4-Phospho-L-aspartate + NADPH + H+ (R02291, EC 1.2.1.11). Catalysed by aspartate-semialdehyde dehydrogenase: R2B67_19555, R2B67_25035.
(3) L-Aspartate 4-semialdehyde <=> L-Homoserine. L-Homoserine + NAD+ <=> L-Aspartate 4-semialdehyde + NADH + H+ (R01773, EC 1.1.1.3). Catalysed by homoserine dehydrogenase: R2B67_09845. Alternatively: L-Homoserine + NADP+ <=> L-Aspartate 4-semialdehyde + NADPH + H+ (R01775, EC 1.1.1.3). Catalysed by homoserine dehydrogenase: R2B67_09845.
(4) L-Homoserine <=> O-Phospho-L-homoserine. ATP + L-Homoserine <=> ADP + O-Phospho-L-homoserine (R01771, EC 2.7.1.39). Catalysed by homoserine kinase: thrB (R2B67_09835).
(5) O-Phospho-L-homoserine <=> L-Threonine. O-Phospho-L-homoserine + H2O <=> L-Threonine + Orthophosphate (R01466, EC 4.2.3.1). Catalysed by threonine synthase: thrC (R2B67_09840), R2B67_11440, thrC (R2B67_15695).

## Lycopene biosynthesis, geranylgeranyl-PP => lycopene (module M00097, complete in this genome)
(1) Geranylgeranyl diphosphate <=> Prephytoene diphosphate. 2 Geranylgeranyl diphosphate <=> Diphosphate + Prephytoene diphosphate (R02065, EC 2.5.1.32). Catalysed by 15-cis-phytoene synthase: R2B67_00695, hpnD (R2B67_03330).
(2) Prephytoene diphosphate <=> 15-cis-Phytoene. Prephytoene diphosphate <=> Diphosphate + 15-cis-Phytoene (R04218, EC 2.5.1.32). Catalysed by 15-cis-phytoene synthase: R2B67_00695, hpnD.
(3) 15-cis-Phytoene <=> 15,9'-dicis-Phytofluene. Reaction R09653. No gene is listed for this step.
(4) 15,9'-dicis-Phytofluene <=> 9,15,9'-tricis-zeta-Carotene. Reaction R09654. No gene is listed for this step.
(5) 9,15,9'-tricis-zeta-Carotene <=> 9,9'-dicis-zeta-Carotene. Reaction R09655. No gene is listed for this step.
(6) 9,9'-dicis-zeta-Carotene <=> 7,9,9'-tricis-Neurosporene. Reaction R09656. No gene is listed for this step.
(7) 7,9,9'-tricis-Neurosporene <=> 7,9,7',9'-tetracis-Lycopene. Reaction R09658. No gene is listed for this step.
(8) 7,9,7',9'-tetracis-Lycopene <=> Lycopene. Reaction R07512. No gene is listed for this step.
(9) From the product of step 2: 15-cis-Phytoene <=> all-trans-Phytofluene. 15-cis-Phytoene + Acceptor <=> all-trans-Phytofluene + Reduced acceptor (R09692, EC 1.3.99.28, 1.3.99.29, 1.3.99.31). Catalysed by phytoene desaturase: R2B67_00690.
(10) all-trans-Phytofluene <=> all-trans-zeta-Carotene. all-trans-Phytofluene + Acceptor <=> all-trans-zeta-Carotene + Reduced acceptor (R04787, EC 1.3.99.28, 1.3.99.29, 1.3.99.31). Catalysed by phytoene desaturase: R2B67_00690.
(11) all-trans-zeta-Carotene <=> all-trans-Neurosporene. all-trans-zeta-Carotene + Reduced acceptor + Oxygen <=> all-trans-Neurosporene + 2 H2O + Acceptor (R04798, EC 1.3.99.26, 1.3.99.28, 1.3.99.31). Catalysed by phytoene desaturase: R2B67_00690.
(12) all-trans-Neurosporene <=> Lycopene. all-trans-Neurosporene + Reduced acceptor + Oxygen <=> Lycopene + Acceptor + 2 H2O (R04800, EC 1.3.99.26, 1.3.99.31). Catalysed by phytoene desaturase: R2B67_00690.

## Ornithine-ammonia cycle (module M00978, complete in this genome)
(1) Ammonia <=> L-Glutamine. ATP + L-Glutamate + Ammonia <=> ADP + Orthophosphate + L-Glutamine (R00253, EC 6.3.1.2). Catalysed by glutamine synthetase: glnA (R2B67_27270), glnII (R2B67_27485), glnA (R2B67_27555), R2B67_33325.
(2) L-Glutamine <=> Carbamoyl phosphate. 2 ATP + L-Glutamine + HCO3- + H2O <=> 2 ADP + Orthophosphate + L-Glutamate + Carbamoyl phosphate (R00575, EC 6.3.5.5). Catalysed by carbamoyl-phosphate synthase large subunit: carB (R2B67_06750), carB (R2B67_31285); carbamoyl-phosphate synthase small subunit: carA (R2B67_06755), carA (R2B67_31280).
(3) Carbamoyl phosphate <=> L-Citrulline. Carbamoyl phosphate + L-Ornithine <=> Orthophosphate + L-Citrulline (R01398, EC 2.1.3.3). Catalysed by ornithine carbamoyltransferase: R2B67_02295, argF (R2B67_06540).
(4) L-Citrulline <=> N-(L-Arginino)succinate. ATP + L-Citrulline + L-Aspartate <=> AMP + Diphosphate + N-(L-Arginino)succinate (R01954, EC 6.3.4.5). Catalysed by argininosuccinate synthase: R2B67_30825.
(5) N-(L-Arginino)succinate <=> L-Arginine. N-(L-Arginino)succinate <=> Fumarate + L-Arginine (R01086, EC 4.3.2.1). Catalysed by argininosuccinate lyase: argH (R2B67_30830).
(6) L-Arginine <=> CO2 + Ammonia. L-Arginine + 2 H2O <=> L-Ornithine + CO2 + 2 Ammonia (R13308, EC 3.5.3.27). Catalysed by arginine dihydrolase: R2B67_02060, R2B67_27110.

## Leucine biosynthesis, 2-oxoisovalerate => 2-oxoisocaproate (module M00432, complete in this genome)
(1) 3-Methyl-2-oxobutanoic acid + Acetyl-CoA <=> alpha-Isopropylmalate. alpha-Isopropylmalate + CoA <=> Acetyl-CoA + 3-Methyl-2-oxobutanoic acid + H2O (R01213, EC 2.3.3.13). Catalysed by 2-isopropylmalate synthase: cimA (R2B67_08730), leuA (R2B67_25640).
(2) alpha-Isopropylmalate <=> (2R,3S)-3-Isopropylmalate. alpha-Isopropylmalate <=> 2-Isopropylmaleate + H2O (R03968, EC 4.2.1.33). Catalysed by 3-isopropylmalate/(R)-2-methylmalate dehydratase large subunit: leuC (R2B67_08400); 3-isopropylmalate/(R)-2-methylmalate dehydratase small subunit: leuD (R2B67_08395). Then: (2R,3S)-3-Isopropylmalate <=> 2-Isopropylmaleate + H2O (R04001, EC 4.2.1.33). Catalysed by 3-isopropylmalate/(R)-2-methylmalate dehydratase large subunit: leuC; 3-isopropylmalate/(R)-2-methylmalate dehydratase small subunit: leuD.
(3) (2R,3S)-3-Isopropylmalate => 4-Methyl-2-oxopentanoate. (2R,3S)-3-Isopropylmalate + NAD+ <=> (2S)-2-Isopropyl-3-oxosuccinate + NADH + H+ (R04426, EC 1.1.1.85). Catalysed by 3-isopropylmalate dehydrogenase: R2B67_08750. Then: 4-Methyl-2-oxopentanoate + CO2 <=> (2S)-2-Isopropyl-3-oxosuccinate (R01652). Non-enzymatic.

## dTDP-D-desosamine biosynthesis (module M00797, complete in this genome)
(1) dTDP-4-oxo-6-deoxy-D-glucose <=> dTDP-4-amino-4,6-dideoxy-D-glucose. dTDP-4-amino-4,6-dideoxy-D-glucose + 2-Oxoglutarate <=> dTDP-4-oxo-6-deoxy-D-glucose + L-Glutamate (R02773, EC 2.6.1.33). Catalysed by dTDP-4-amino-4,6-dideoxy-D-glucose transaminase: R2B67_24620.
(2) dTDP-4-amino-4,6-dideoxy-D-glucose <=> dTDP-3-oxo-4,6-dideoxy-D-glucose. dTDP-4-amino-4,6-dideoxy-D-glucose + S-Adenosyl-L-methionine + Reduced acceptor <=> dTDP-3-oxo-4,6-dideoxy-D-glucose + Ammonia + L-Methionine + 5'-Deoxyadenosine + Acceptor (R08583, EC 4.3.1.30). Catalysed by dTDP-4-amino-4,6-dideoxy-D-glucose ammonia-lyase: desII (R2B67_24625).
(3) dTDP-3-oxo-4,6-dideoxy-D-glucose <=> dTDP-3-amino-3,4,6-trideoxy-D-glucose. dTDP-3-oxo-4,6-dideoxy-D-glucose + L-Glutamate <=> dTDP-3-amino-3,4,6-trideoxy-D-glucose + 2-Oxoglutarate (R06426, EC 2.6.1.106). Catalysed by dTDP-3-amino-2,3,6-trideoxy-4-keto-D-glucose/dTDP-3-amino-3,4,6-trideoxy-alpha-D-glucose/dTDP-2,6-dideoxy-D-kanosamine transaminase: R2B67_24630.
(4) dTDP-3-amino-3,4,6-trideoxy-D-glucose <=> dTDP-D-desosamine. dTDP-3-amino-3,4,6-trideoxy-D-glucose + 2 S-Adenosyl-L-methionine <=> dTDP-D-desosamine + 2 S-Adenosyl-L-homocysteine (R06427, EC 2.1.1.234). Catalysed by dTDP-3-amino-3,4,6-trideoxy-alpha-D-glucopyranose N,N-dimethyltransferase: R2B67_24635.

## C10-C20 isoprenoid biosynthesis, bacteria (module M00364, complete in this genome)
(1) Dimethylallyl diphosphate + Isopentenyl diphosphate <=> Geranyl diphosphate. Dimethylallyl diphosphate + Isopentenyl diphosphate <=> Diphosphate + Geranyl diphosphate (R01658, EC 2.5.1.1). Catalysed by geranylgeranyl diphosphate synthase, type I: R2B67_00685, R2B67_01540, R2B67_03320, R2B67_10295, R2B67_19345; geranylgeranyl diphosphate synthase, type II: R2B67_22325.
(2) Geranyl diphosphate + Isopentenyl diphosphate <=> trans,trans-Farnesyl diphosphate. Geranyl diphosphate + Isopentenyl diphosphate <=> Diphosphate + trans,trans-Farnesyl diphosphate (R02003, EC 2.5.1.10). Catalysed by geranylgeranyl diphosphate synthase, type I: R2B67_00685, R2B67_01540, R2B67_03320, R2B67_10295, R2B67_19345; geranylgeranyl diphosphate synthase, type II: R2B67_22325.
(3) trans,trans-Farnesyl diphosphate + Isopentenyl diphosphate <=> Geranylgeranyl diphosphate. trans,trans-Farnesyl diphosphate + Isopentenyl diphosphate <=> Diphosphate + Geranylgeranyl diphosphate (R02061, EC 2.5.1.29). Catalysed by geranylgeranyl diphosphate synthase, type I: R2B67_00685, R2B67_01540, R2B67_03320, R2B67_10295, R2B67_19345; geranylgeranyl diphosphate synthase, type II: R2B67_22325.

## Grixazone biosynthesis, aspartate 4-semialdehyde => grixazone B (module M00905, complete in this genome)
(1) L-Aspartate 4-semialdehyde => 2-Amino-4,5-dihydroxy-6-oxo-7-(phosphooxy)heptanoate. 2-Amino-4,5-dihydroxy-6-oxo-7-(phosphooxy)heptanoate <=> Glycerone phosphate + L-Aspartate 4-semialdehyde (R10673, EC 4.1.2.56). Catalysed by 2-amino-4,5-dihydroxy-6-oxo-7-(phosphooxy)heptanoate synthase: griI (R2B67_21120).
(2) 2-Amino-4,5-dihydroxy-6-oxo-7-(phosphooxy)heptanoate <=> 3-Amino-4-hydroxybenzoate. 2-Amino-4,5-dihydroxy-6-oxo-7-(phosphooxy)heptanoate <=> 3-Amino-4-hydroxybenzoate + Orthophosphate + 2 H2O (R10469, EC 4.1.99.20). Catalysed by 3-amino-4-hydroxybenzoic acid synthase: griH (R2B67_21115).
(3) 3-Amino-4-hydroxybenzoate <=> Grixazone B. 2 3-Amino-4-hydroxybenzoate + Acetylcysteine + 2 Oxygen <=> Grixazone B + 4 H2O + CO2 (R10720, EC 1.10.3.15). Catalysed by grixazone synthase / o-aminophenol oxidase: R2B67_21105.

## Cysteine biosynthesis, serine => cysteine (module M00021, complete in this genome)
(1) L-Serine <=> O-Acetyl-L-serine. L-Serine + Acetyl-CoA <=> O-Acetyl-L-serine + CoA (R00586, EC 2.3.1.30). Catalysed by serine O-acetyltransferase: epsC (R2B67_31540), R2B67_35760.
(2) O-Acetyl-L-serine + Hydrogen sulfide <=> L-Cysteine. O-Acetyl-L-serine + Hydrogen sulfide <=> L-Cysteine + Acetate (R00897, EC 2.5.1.47). Catalysed by cysteine synthase: cysK (R2B67_31545), R2B67_32020, R2B67_33715.

## Lysine biosynthesis, DAP aminotransferase pathway, aspartate => lysine (module M00527, partly present)
(1) L-Aspartate <=> 4-Phospho-L-aspartate. Reaction R00480 (R2B67_19550, R2B67_21125), as in step 1 of module M00018.
(2) 4-Phospho-L-aspartate <=> L-Aspartate 4-semialdehyde. Reaction R02291 (R2B67_19555, R2B67_25035), as in step 2 of module M00018.
(3) L-Aspartate 4-semialdehyde <=> (2S,4S)-4-Hydroxy-2,3,4,5-tetrahydrodipicolinate. L-Aspartate 4-semialdehyde + Pyruvate <=> (2S,4S)-4-Hydroxy-2,3,4,5-tetrahydrodipicolinate + H2O (R10147, EC 4.3.3.7). Catalysed by 4-hydroxy-tetrahydrodipicolinate synthase: dapA (R2B67_07685), dapA (R2B67_29015).
(4) (2S,4S)-4-Hydroxy-2,3,4,5-tetrahydrodipicolinate <=> 2,3,4,5-Tetrahydrodipicolinate. 2,3,4,5-Tetrahydrodipicolinate + NAD+ + H2O <=> (2S,4S)-4-Hydroxy-2,3,4,5-tetrahydrodipicolinate + NADH + H+ (R04198, EC 1.17.1.8). Catalysed by 4-hydroxy-tetrahydrodipicolinate reductase: dapB (R2B67_07710). Alternatively: 2,3,4,5-Tetrahydrodipicolinate + NADP+ + H2O <=> (2S,4S)-4-Hydroxy-2,3,4,5-tetrahydrodipicolinate + NADPH + H+ (R04199, EC 1.17.1.8). Catalysed by 4-hydroxy-tetrahydrodipicolinate reductase: dapB.
(5) 2,3,4,5-Tetrahydrodipicolinate <=> LL-2,6-Diaminoheptanedioate. Reaction R07613. No gene is listed for this step.
(6) LL-2,6-Diaminoheptanedioate <=> meso-2,6-Diaminoheptanedioate (R02735, EC 5.1.1.7). Catalysed by diaminopimelate epimerase: dapF (R2B67_07415).
(7) meso-2,6-Diaminoheptanedioate <=> L-Lysine. meso-2,6-Diaminoheptanedioate <=> L-Lysine + CO2 (R00451, EC 4.1.1.20). Catalysed by diaminopimelate decarboxylase: R2B67_02630, lysA (R2B67_09850), lysA (R2B67_32765).

## Shikimate pathway, phosphoenolpyruvate + erythrose-4P => chorismate (module M00022, partly present)
(1) Phosphoenolpyruvate + D-Erythrose 4-phosphate <=> 2-Dehydro-3-deoxy-D-arabino-heptonate 7-phosphate. Phosphoenolpyruvate + D-Erythrose 4-phosphate + H2O <=> 2-Dehydro-3-deoxy-D-arabino-heptonate 7-phosphate + Orthophosphate (R01826, EC 2.5.1.54). Catalysed by 3-deoxy-7-phosphoheptulonate synthase: R2B67_04360, R2B67_27935.
(2) 2-Dehydro-3-deoxy-D-arabino-heptonate 7-phosphate <=> 3-Dehydroquinate. 2-Dehydro-3-deoxy-D-arabino-heptonate 7-phosphate <=> 3-Dehydroquinate + Orthophosphate (R03083, EC 4.2.3.4). Catalysed by shikimate kinase / 3-dehydroquinate synthase: aroB (R2B67_31225).
(3) 3-Dehydroquinate <=> 3-Dehydroshikimate. 3-Dehydroquinate <=> 3-Dehydroshikimate + H2O (R03084, EC 4.2.1.10). Catalysed by 3-dehydroquinate dehydratase II: aroQ (R2B67_31230).
(4) 3-Dehydroshikimate <=> Shikimate. Reaction R02413. No gene is listed for this step.
(5) Shikimate <=> Shikimate 3-phosphate. ATP + Shikimate <=> ADP + Shikimate 3-phosphate (R02412, EC 2.7.1.71). Catalysed by shikimate kinase / 3-dehydroquinate synthase: aroB.
(6) Shikimate 3-phosphate <=> 5-O-(1-Carboxyvinyl)-3-phosphoshikimate. Phosphoenolpyruvate + Shikimate 3-phosphate <=> Orthophosphate + 5-O-(1-Carboxyvinyl)-3-phosphoshikimate (R03460, EC 2.5.1.19). Catalysed by 3-phosphoshikimate 1-carboxyvinyltransferase: aroA (R2B67_04385), aroA (R2B67_10580).
(7) 5-O-(1-Carboxyvinyl)-3-phosphoshikimate <=> Chorismate. 5-O-(1-Carboxyvinyl)-3-phosphoshikimate <=> Chorismate + Orthophosphate (R01714, EC 4.2.3.5). Catalysed by chorismate synthase: aroC (R2B67_31220).

## Tryptophan biosynthesis, chorismate => tryptophan (module M00023, partly present)
(1) Chorismate <=> Anthranilate. Chorismate + Ammonia <=> Anthranilate + Pyruvate + H2O (R00985, EC 4.1.3.27). Catalysed by anthranilate synthase component I: R2B67_28325. Alternatively: Chorismate + L-Glutamine <=> Anthranilate + Pyruvate + L-Glutamate (R00986, EC 4.1.3.27). Catalysed by anthranilate synthase component I: R2B67_28325.
(2) Anthranilate <=> N-(5-Phospho-D-ribosyl)anthranilate. N-(5-Phospho-D-ribosyl)anthranilate + Diphosphate <=> Anthranilate + 5-Phospho-alpha-D-ribose 1-diphosphate (R01073, EC 2.4.2.18). Catalysed by anthranilate phosphoribosyltransferase: trpD (R2B67_27810).
(3) N-(5-Phospho-D-ribosyl)anthranilate <=> 1-(2-Carboxyphenylamino)-1-deoxy-D-ribulose 5-phosphate (R03509, EC 5.3.1.24). Catalysed by phosphoribosyl isomerase A: priA.
(4) 1-(2-Carboxyphenylamino)-1-deoxy-D-ribulose 5-phosphate <=> Indoleglycerol phosphate. 1-(2-Carboxyphenylamino)-1-deoxy-D-ribulose 5-phosphate <=> Indoleglycerol phosphate + CO2 + H2O (R03508, EC 4.1.1.48). Catalysed by indole-3-glycerol phosphate synthase: trpC (R2B67_28345).
(5) Indoleglycerol phosphate <=> L-Tryptophan. L-Serine + Indoleglycerol phosphate <=> L-Tryptophan + D-Glyceraldehyde 3-phosphate + H2O (R02722, EC 4.2.1.20). Catalysed by tryptophan synthase alpha chain: trpA (R2B67_28360); tryptophan synthase beta chain: trpB (R2B67_28355); tryptophan synthase beta chain: R2B67_11970.

## Trehalose biosynthesis, D-glucose-1P => trehalose (module M00565, partly present)
(1) D-Glucose 1-phosphate <=> ADP-glucose. ATP + D-Glucose 1-phosphate <=> Diphosphate + ADP-glucose (R00948, EC 2.7.7.27). Catalysed by glucose-1-phosphate adenylyltransferase: glgC (R2B67_02135).
(2) ADP-glucose <=> Amylose. Reaction R02421. No gene is listed for this step.
(3) Amylose <=> Starch (R02110, EC 2.4.1.18). Catalysed by 1,4-alpha-glucan branching enzyme: glgB (R2B67_09425).
(4) Starch <=> Maltodextrin. Starch + n H2O <=> (n+1) Maltodextrin (R11261, EC 3.2.1.68). Catalysed by isoamylase: glgX (R2B67_05695), glgX (R2B67_09295).
(5) Maltodextrin <=> 1-alpha-D-[(1->4)-alpha-D-Glucosyl](n-1)-alpha-D-glucopyranoside (R01824, EC 5.4.99.15). Catalysed by (1->4)-alpha-D-glucan 1-alpha-D-glucosylmutase: treY (R2B67_05700).
(6) 1-alpha-D-[(1->4)-alpha-D-Glucosyl](n-1)-alpha-D-glucopyranoside <=> alpha,alpha-Trehalose. 1-alpha-D-[(1->4)-alpha-D-Glucosyl](n-1)-alpha-D-glucopyranoside + H2O <=> alpha,alpha-Trehalose + Maltodextrin (R11256, EC 3.2.1.141). Catalysed by maltooligosyltrehalose trehalohydrolase: treZ (R2B67_05740).

## Pantothenate biosynthesis, valine/L-aspartate => pantothenate (module M00119, partly present)
(1) L-Valine <=> 3-Methyl-2-oxobutanoic acid. Reaction R01214 (R2B67_08745, R2B67_30975), as in step 5 of module M00019.
(2) 3-Methyl-2-oxobutanoic acid <=> 2-Dehydropantoate. 5,10-Methylenetetrahydrofolate + 3-Methyl-2-oxobutanoic acid + H2O <=> Tetrahydrofolate + 2-Dehydropantoate (R01226, EC 2.1.2.11). Catalysed by 3-methyl-2-oxobutanoate hydroxymethyltransferase: panB (R2B67_27215).
(3) 2-Dehydropantoate <=> (R)-Pantoate. Reaction R02472. No gene is listed for this step.
(4) New starting compound: L-Aspartate <=> beta-Alanine. L-Aspartate <=> beta-Alanine + CO2 (R00489, EC 4.1.1.11, 4.1.1.15). Catalysed by aspartate 1-decarboxylase: R2B67_02245, R2B67_02645; glutamate decarboxylase: R2B67_20155; tyrosine decarboxylase / aspartate 1-decarboxylase: mfnA (R2B67_12040).
(5) (R)-Pantoate + beta-Alanine <=> Pantothenate. ATP + (R)-Pantoate + beta-Alanine <=> AMP + Diphosphate + Pantothenate (R02473, EC 6.3.2.1). Catalysed by pantoate--beta-alanine ligase: panC (R2B67_20320).

## Phenylalanine biosynthesis, chorismate => phenylpyruvate => phenylalanine (module M00024, partly present)
(1) Chorismate <=> Prephenate (R01715, EC 5.4.99.5). Catalysed by chorismate mutase: R2B67_28535; chorismate mutase: R2B67_12975; chorismate mutase: aroH (R2B67_29765).
(2) Prephenate <=> Phenylpyruvate. Prephenate <=> Phenylpyruvate + H2O + CO2 (R01373, EC 4.2.1.51). Catalysed by prephenate dehydratase: pheA (R2B67_17550).
(3) Phenylpyruvate <=> L-Phenylalanine. L-Phenylalanine + 2-Oxoglutarate <=> Phenylpyruvate + L-Glutamate (R00694, EC 2.6.1.1, 2.6.1.9). Catalysed by aspartate aminotransferase: R2B67_13570; histidinol-phosphate aminotransferase: hisC, R2B67_28265, cobC.

## dTDP-L-mycarose biosynthesis (module M00798, partly present)
(1) dTDP-4-oxo-6-deoxy-D-glucose <=> dTDP-3,4-dioxo-2,6-dideoxy-D-glucose. dTDP-4-oxo-6-deoxy-D-glucose <=> dTDP-3,4-dioxo-2,6-dideoxy-D-glucose + H2O (R05518, EC 4.2.1.159). Catalysed by dTDP-4-dehydro-6-deoxy-alpha-D-glucopyranose 2,3-dehydratase: R2B67_24830.
(2) dTDP-3,4-dioxo-2,6-dideoxy-D-glucose <=> dTDP-4-oxo-2,6-dideoxy-D-allose. Reaction R11051. No gene is listed for this step.
(3) dTDP-4-oxo-2,6-dideoxy-D-allose <=> dTDP-3-methyl-4-oxo-2,6-dideoxy-D-glucose. Reaction R08933. No gene is listed for this step.
(4) dTDP-3-methyl-4-oxo-2,6-dideoxy-D-glucose <=> dTDP-3-methyl-4-oxo-2,6-dideoxy-L-allose (R08934, EC 5.1.3.-). Catalysed by NDP-hexose 5-epimerase: R2B67_24805; 5-epimerase: R2B67_24665, rfbC (R2B67_24675).
(5) dTDP-3-methyl-4-oxo-2,6-dideoxy-L-allose <=> dTDP-L-mycarose. dTDP-3-methyl-4-oxo-2,6-dideoxy-L-allose + NADPH + H+ <=> dTDP-L-mycarose + NADP+ (R06436, EC 1.1.1.-). Catalysed by dTDP-4-keto-6-deoxy-L-hexose 4-reductase: R2B67_24705.

## dTDP-D-forosamine biosynthesis (module M00802, partly present)
(1) dTDP-4-oxo-6-deoxy-D-glucose <=> dTDP-3,4-dioxo-2,6-dideoxy-D-glucose. Reaction R05518 (R2B67_24830), as in step 1 of module M00798.
(2) dTDP-3,4-dioxo-2,6-dideoxy-D-glucose <=> dTDP-4-oxo-2,6-dideoxy-D-glucose. dTDP-3,4-dioxo-2,6-dideoxy-D-glucose + NADPH + H+ <=> dTDP-4-oxo-2,6-dideoxy-D-glucose + NADP+ (R05526, EC 1.1.1.384). Catalysed by dTDP-3,4-didehydro-2,6-dideoxy-alpha-D-glucose 3-reductase: R2B67_24615.
